One subsystem of Path2Models BMID000000140777, a genome-scale metabolic model of Mycobacterium bovis (strain ATCC BAA-935 / AF2122/97): 1 reaction and 2 genes.
The model assigns no subsystems; reactions are grouped by the KEGG pathway of their KEGG reaction, so a group may be only a fragment of its pathway. Arrows are two-way because the pipeline did not curate directions.

1. (5-Glutamyl)-peptide:amino-acid 5-glutamyltransferase, EC 2.3.2.2
   H(+) + an L-amino acid + leukotriene C4 ⇌ 5-L-glutamyl amino acid + leukotriene D4  (intracellular)
   Genes: Mb0796c or Mb2415

Subsystem: Arachidonic acid metabolism